SRR9275396.asm1 (Gibbons-Lab/2021_microbiome_course_data): Valine, leucine, and isoleucine metabolism
Organism: an organism or community that the file does not name
21 reactions and 19 genes.
The model file names no subsystems; reactions are grouped by the subsystem or pathway that their identifiers have in BiGG, VMH, KEGG or MetaCyc, so a group may be only a fragment of its pathway.

1. L 3 aminoisobutyrate transaminase (3AIBT2)
   L-Alanine + (S)-Methylmalonate semialdehyde <-> L-3-Amino-isobutanoate + Pyruvate  (cytosol)
   Genes: k141_40_50

2. 2-aceto-2-hydroxybutanoate synthase (ACHBS), EC 2.2.1.6
   2-Oxobutanoate + H+ + Pyruvate -> (S)-2-Aceto-2-hydroxybutanoate + CO2  (cytosol)
   Genes: k141_124_94 or k141_93_68 or (k141_124_94 and k141_93_68)
   Rhea 27654, 27655; KEGG R08648; MetaNetX MNXR95260

3. Ketol-acid reductoisomerase (2-Acetolactate) (KARA2), EC 1.1.1.86
   (S)-2-Aceto-2-hydroxybutanoate + H+ + NADPH <-> (R)-2,3-Dihydroxy-3-methylpentanoate + NADP+  (cytosol)
   Genes: k141_124_97
   Rhea 13493, 13494; MetaNetX MNXR100902

4. Dihydroxy-acid dehydratase (2,3-dihydroxy-3-methylpentanoate) (DHAD2), EC 4.2.1.9
   (R)-2,3-Dihydroxy-3-methylpentanoate -> (S)-3-Methyl-2-oxopentanoate + H2O  (cytosol)
   Genes: k141_124_93
   Rhea 27694, 27695; KEGG R05070; MetaNetX MNXR97359

5. Isoleucine transaminase (ILETA), EC 2.6.1.42
   2-Oxoglutarate + L-Isoleucine <-> (S)-3-Methyl-2-oxopentanoate + L-Glutamate  (cytosol)
   Genes: k141_46_161
   Rhea 24801, 24802; KEGG R02199; MetaNetX MNXR96228

6. Leucine transaminase (LEUTA), EC 2.6.1.42, 2.6.1.6, 2.6.1.67
   2-Oxoglutarate + L-Leucine <-> 4-Methyl-2-oxopentanoate + L-Glutamate  (cytosol)
   Genes: k141_46_161
   Rhea 18321, 18322; KEGG R01090; MetaNetX MNXR96229

7. Valine transaminase (VALTA), EC 2.6.1.42, 2.6.1.6
   2-Oxoglutarate + L-Valine <-> 3-Methyl-2-oxobutanoate + L-Glutamate  (cytosol)
   Genes: k141_46_161 or k141_91_3
   Rhea 24813, 24814; KEGG R01214; MetaNetX MNXR96230

8. 2-isopropylmalate synthase (IPPS), EC 2.3.3.13
   3-Methyl-2-oxobutanoate + Acetyl-CoA + H2O -> 3-Carboxy-3-hydroxy-4-methylpentanoate + CoA + H+  (cytosol)
   Genes: k141_118_3 or k141_118_6
   Rhea 21524, 21525; KEGG R01213; MetaNetX MNXR100879

9. 2-isopropylmalate hydratase (IPPMIb), EC 4.2.1.33
   2-Isopropylmaleate + H2O <-> 3-Carboxy-3-hydroxy-4-methylpentanoate  (cytosol)
   Genes: k141_118_4 or k141_118_5 or (k141_118_4 and k141_118_5)
   Rhea 16293, 16294; KEGG R03968; MetaNetX MNXR100826

10. Acetolactate synthase (ACLS), EC 2.2.1.6
   H+ + 2 Pyruvate -> (S)-2-Acetolactate + CO2  (cytosol)
   Genes: k141_124_94 or k141_90_48 or k141_93_68 or (k141_124_94 and k141_93_68)
   Rhea 25249, 25250; KEGG R00226; MetaNetX MNXR95271

11. Ketol-acid reductoisomerase (2,3-dihydroxy-3-methylbutanoate) (KARA1), EC 1.1.1.383, 1.1.1.86
   (R)-2,3-Dihydroxy-3-methylbutanoate + NADP+ <-> (S)-2-Acetolactate + H+ + NADPH  (cytosol)
   Genes: k141_124_97
   Rhea 22068, 22069; KEGG R04439; MetaNetX MNXR97523

12. Dihydroxy-acid dehydratase (2,3-dihydroxy-3-methylbutanoate) (DHAD1), EC 4.2.1.9
   (R)-2,3-Dihydroxy-3-methylbutanoate -> 3-Methyl-2-oxobutanoate + H2O  (cytosol)
   Genes: k141_124_93
   Rhea 24809, 24810; KEGG R04441; MetaNetX MNXR97358

13. IBHH
   2 methylbutyraldehyde + NADH <-> H+ + Isobutanol + NAD+  (cytosol)
   Genes: k141_31_69

14. 3-isopropylmalate dehydrogenase (IPMD), EC 1.1.1.85
   3-Carboxy-2-hydroxy-4-methylpentanoate + NAD+ -> 3-Carboxy-4-methyl-2-oxopentanoate + H+ + NADH  (cytosol)
   Genes: k141_118_2 or k141_125_44
   Rhea 10892, 10893; KEGG R04426; MetaNetX MNXR100878

15. 2-Oxo-4-methyl-3-carboxypentanoate decarboxylation (OMCDC), EC 1.1.1.85
   3-Carboxy-4-methyl-2-oxopentanoate + H+ -> 4-Methyl-2-oxopentanoate + CO2  (cytosol)
   Genes: k141_118_2 or k141_125_44 (can also be spontaneous)
   Rhea 25078, 25079; KEGG R01652; MetaNetX MNXR102180

16. 3-isopropylmalate dehydratase (IPPMIa), EC 4.2.1.33
   3-Carboxy-2-hydroxy-4-methylpentanoate <-> 2-Isopropylmaleate + H2O  (cytosol)
   Genes: k141_118_4 or k141_118_5 or (k141_118_4 and k141_118_5)
   Rhea 10676, 10677; KEGG R04001; MetaNetX MNXR100827

17. Isovaleryl CoA synthetase (IVCS)
   3-Methylbutanoic acid + ATP + CoA -> AMP + Isovaleryl-CoA + Diphosphate  (cytosol)
   Genes: k141_155_10

18. MB2CFO
   FAD + 2-methylbutanoyl-CoA -> Trans-2-Methylbut-2-enoyl-CoA + FADH2 + 4 H+  (cytosol)
   Genes: k141_46_103

19. Methylmalonate semialdehyde dehydrogenase (MMSAD1), EC 1.2.1.27
   2-Methyl-3-oxopropanoate + CoA + NAD+ -> CO2 + NADH + Propanoyl-CoA  (cytosol)
   Genes: k141_148_31
   KEGG R00922; MetaNetX MNXR101662

20. L-threonine deaminase (THRD_L), EC 4.3.1.19
   L-Threonine -> 2-Oxobutanoate + Ammonium  (cytosol)
   Genes: k141_124_94 or k141_83_81 or k141_90_48
   Rhea 22108, 22109; KEGG R00996; MetaNetX MNXR104714

21. Isoleucine biosynthesi step i (ilvg)
   2-Oxobutanoate + Hydroxy ethyl Thiamin diphosphate -> (S)-2-Aceto-2-hydroxybutanoate + Thiamine diphosphate  (cytosol)
   Genes: k141_124_94
   MetaNetX MNXR105294

Genes: k141_40_50, k141_124_94, k141_93_68, k141_90_48, k141_124_93, k141_31_69, k141_46_161, k141_118_2, k141_125_44, k141_118_4, k141_118_5, k141_118_3, k141_118_6, k141_155_10, k141_124_97, k141_46_103, k141_148_31, k141_83_81, k141_91_3